Exchange and demand reactions in Lentilactobacillus parabuchneri
Subsystem of Lactobacillus parabuchneri strain FAM23166 (Tjmoutinho/Lactobacillus), a genome-scale metabolic model of Lentilactobacillus parabuchneri. It holds 98 reactions.

Boundary reactions, extracellular, both ways: H+; L-methionine R-oxide; Pb; Glycine; L-alanylglycine; ala-L-Thr-L; ala-L-glu-L; Salicin; Cd2+; GLUM; D-Fructose; Glycerol-3-phosphate; H2O; L-Glutamate; Na+; Cu2+; L-Arabinose; D-Mannitol; Cys-Gly; GLCN; NH3; L-Arginine; Ornithine; Maltose; Glycerol; Gly-Met; Phosphate; L-Methionine; Zn2+; ala-L-asp-L; D-Glucose; Sucrose; Dulcose; 2-keto-3-deoxygluconate; Gly-Phe; D-Serine; L-Serine; Xylose; D-Methionine; N-Acetyl-D-glucosamine; Butyro-betaine; Gly-Cys; Ursin; XAN; Gly-Gln; Allantoin; Riboflavin; Sorbitol; D-Alanine; Galactose; Cytosine; Mg; D-Mannose; Thiamin; L-Lysine; BET; Gly-Tyr; fe3; Mn2+; Co2+; ARSENOBETAINE; L-Methionine S-oxide; 2-Oxoglutarate; Hg2+; Ala-Leu; gly-asp-L; TRHL; HYXN; crotonobetaine; gly-pro-L; Gly-Leu; BIOT; O2; gly-glu-L; Ala-Gln; Uracil; L-Glutamine; met-L-ala-L; gly-asn-L; K+; LACT; Ala-His; CO2; Sulfate; ocdca; Menaquinone 7; L-Valine; Heme; Folate; dGTP; L-Isoleucine; Spermidine; Cl-; Ca2+; Nicotinamide ribonucleotide; PAN; 4-Hydroxybenzoate.
Boundary reactions, cytosol, both ways: Biomass.